Glutathione metabolism in Corynebacterium diphtheriae (strain VA01)
Subsystem of Path2Models BMID000000140229, a genome-scale metabolic model of Corynebacterium diphtheriae (strain VA01). It holds 8 reactions and 11 genes.
The model assigns no subsystems; reactions are grouped by the KEGG pathway of their KEGG reaction, so a group may be only a fragment of its pathway. Arrows are two-way because the pipeline did not curate directions.

reaction | equation | compartment | EC | gene rule | PMID
6-phospho-D-gluconate:NADP+ 2-oxidoreductase (decarboxylating) | CO(2) + D-ribulose 5-phosphate(2-) + NADPH <=> 6-phosphonatooxy-D-gluconate + NADP(+) | intracellular | 1.1.1.-, 1.1.1.44 | CDVA01_1083 or MetaCyc_GHYD_1117_MONOMER | -
D-glucose-6-phosphate:NADP+ 1-oxidoreductase | H(+) + 6-O-phosphono-D-glucono-1,5-lactone + NADPH <=> NADP(+) + beta-D-glucose 6-phosphate(2-) | intracellular | 1.1.1.49 | CDVA01_1173 or MetaCyc_GHYD_1208_MONOMER | -
Isocitrate:NADP+ oxidoreductase (decarboxylating) | CO(2) + 2-oxoglutarate + NADPH <=> NADP(+) + isocitrate(3-) | intracellular | 1.1.1.42 | CDVA01_0519 | -
glutathione:NADP+ oxidoreductase | H(+) + glutathione disulfide(2-) + NADPH <=> NADP(+) + 2 glutathione | intracellular | 1.6.4.2, 1.8.1.7 | CDVA01_1377 or MetaCyc_GHYD_1415_MONOMER | -
glutathione:hydrogen-peroxide oxidoreductase | hydrogen peroxide + 2 glutathione <=> glutathione disulfide(2-) + 2 H2O | intracellular | 1.11.1.9 | CDVA01_1773 or MetaCyc_GHYD_1829_MONOMER | -
glutathione:lipid-hydroperoxide oxidoreductase | lipid + glutathione disulfide(2-) + 2 H2O <=> alkyl hydroperoxide + 2 glutathione | intracellular | 1.11.1.12 | MetaCyc_GHYD_1829_MONOMER | -
R04951 | H2O + R-S-Cysteinylglycine <=> S-alkyl-L-cysteine + glycine | intracellular | 3.4.11.1, 3.4.11.2, 3.4.11.23, 3.4.13.- | CDVA01_1670 or CDVA01_1510 | -
L-cysteinylglycine dipeptidase | H2O + L-cysteinylglycine <=> glycine + L-cysteine zwitterion | intracellular | 3.4.11.1, 3.4.11.2, 3.4.11.23, 3.4.13.-, 3.4.13.18, 3.4.13.3 | CDVA01_1670 or CDVA01_1510 | -

Genes: CDVA01_1083, MetaCyc_GHYD_1117_MONOMER, CDVA01_1173, MetaCyc_GHYD_1208_MONOMER, CDVA01_1670, CDVA01_1510, CDVA01_1773, MetaCyc_GHYD_1829_MONOMER, CDVA01_0519, CDVA01_1377, MetaCyc_GHYD_1415_MONOMER